One subsystem of Clostridium_butyricum_E4_str__BoNT_E_BL5262_SEED_model (marcelo-nd/bacarena_DF), a genome-scale metabolic model of Clostridium butyricum: 3 reactions and 3 genes.
The model file names no subsystems; reactions are grouped by the subsystem or pathway that their identifiers have in BiGG, VMH, KEGG or MetaCyc, so a group may be only a fragment of its pathway.

- NAD + 4-Hydroxy-5-phenyltetrahydro-1,3-oxazin-2-one <-> NADH + H+ + 5-Phenyl-1,3-oxazinane-2,4-dione in the cytosol_0. 4-hydroxy-5-phenyltetrahydro-1,3-oxazin-2-one:NAD+ oxidoreductase (EC 1.1.1.1), encoded by fig|632245.3.peg.255 or fig|632245.3.peg.4204 or fig|632245.3.peg.4186.
- NADH + H+ + Aldophosphamide <-> NAD + Alcophosphamide in the cytosol_0. alcophosphamide:NAD+ oxidoreductase (EC 1.1.1.1), encoded by fig|632245.3.peg.255 or fig|632245.3.peg.4204 or fig|632245.3.peg.4186.
- NAD + 2-Phenyl-1,3-propanediol monocarbamate <-> NADH + H+ + 3-Carbamoyl-2-phenylpropionaldehyde in the cytosol_0. 2-phenyl-1,3-propanediol monocarbamate:NAD+ oxidoreductase (EC 1.1.1.1), encoded by fig|632245.3.peg.255 or fig|632245.3.peg.4186 or fig|632245.3.peg.4204.

Genes: fig|632245.3.peg.255, fig|632245.3.peg.4204, fig|632245.3.peg.4186

Subsystem: Drug metabolism - cytochrome P450